AGORA2 Actinomyces massiliensis 4401292: Inositol phosphate metabolism
Organism: Actinomyces massiliensis 4401292
3 reactions and 1 gene.

- H2O + 1D-myo-inositol 1-phosphate(2-) => myo-inositol + phosphate in the cytosol. Myo-Inositol 1-Phosphatase (EC 3.1.3.25), encoded by W5W_RS0102040.
- H2O + 1D-myo-inositol 3-phosphate(2-) => myo-inositol + phosphate in the cytosol. Myo-Inositol 3-Phosphatase (EC 3.1.3.25), encoded by W5W_RS0102040.
- H2O + 1D-myo-inositol 4-phosphate(2-) => myo-inositol + phosphate in the cytosol. Myo-Inositol 4-Phosphatase (EC 3.1.3.25), encoded by W5W_RS0102040.